Pathway: Biosynthesis of amino acids - Natronorubrum daqingense
KEGG pathway hda01230
Organism: Natronorubrum daqingense (Prokaryotes > Archaea > Methanobacteriota > Natronorubrum)
Genes are placed on KEGG's reference pathway by orthology. The organism may not use every step.
Class: Pathway map

[Valine/isoleucine biosynthesis, pyruvate => valine / 2-oxobutanoate => isoleucine (module M00019, complete in this genome)]
1. Pyruvate => (S)-2-Acetolactate. (S)-2-Acetolactate + CO2 <=> 2 Pyruvate (R00226, EC 2.2.1.6). Catalysed by acetolactate synthase I/II/III large subunit: BB347_09495, BB347_14475, BB347_14685; acetolactate synthase I/III small subunit: BB347_09490.
2. (S)-2-Acetolactate <=> 3-Hydroxy-3-methyl-2-oxobutanoic acid (R05071, EC 1.1.1.86). Catalysed by ketol-acid reductoisomerase: BB347_09485.
3. 3-Hydroxy-3-methyl-2-oxobutanoic acid => (R)-2,3-Dihydroxy-3-methylbutanoate. (R)-2,3-Dihydroxy-3-methylbutanoate + NADP+ <=> 3-Hydroxy-3-methyl-2-oxobutanoic acid + NADPH + H+ (R04440, EC 1.1.1.86). Catalysed by ketol-acid reductoisomerase: BB347_09485.
  Alternative to steps 2-3: (S)-2-Acetolactate => (R)-2,3-Dihydroxy-3-methylbutanoate. (R)-2,3-Dihydroxy-3-methylbutanoate + NADP+ <=> (S)-2-Acetolactate + NADPH + H+ (R04439, EC 1.1.1.86). Catalysed by ketol-acid reductoisomerase: BB347_09485.
4. (R)-2,3-Dihydroxy-3-methylbutanoate => 3-Methyl-2-oxobutanoic acid. (R)-2,3-Dihydroxy-3-methylbutanoate <=> 3-Methyl-2-oxobutanoic acid + H2O (R04441, EC 4.2.1.9). Catalysed by dihydroxy-acid dehydratase: BB347_05410.
5. 3-Methyl-2-oxobutanoic acid <=> L-Valine. L-Valine + 2-Oxoglutarate <=> 3-Methyl-2-oxobutanoic acid + L-Glutamate (R01214, EC 2.6.1.42). Catalysed by branched-chain amino acid aminotransferase: BB347_02280, BB347_08765.
6. New starting compound: 2-Oxobutanoate => (S)-2-Aceto-2-hydroxybutanoate. Pyruvate + 2-Oxobutanoate <=> (S)-2-Aceto-2-hydroxybutanoate + CO2 (R08648, EC 2.2.1.6). Catalysed by acetolactate synthase I/II/III large subunit: BB347_09495, BB347_14475, BB347_14685; acetolactate synthase I/III small subunit: BB347_09490.
7. (S)-2-Aceto-2-hydroxybutanoate <=> (R)-3-Hydroxy-3-methyl-2-oxopentanoate (R05069, EC 1.1.1.86). Catalysed by ketol-acid reductoisomerase: BB347_09485.
8. (R)-3-Hydroxy-3-methyl-2-oxopentanoate => (R)-2,3-Dihydroxy-3-methylpentanoate. (R)-2,3-Dihydroxy-3-methylpentanoate + NADP+ <=> (R)-3-Hydroxy-3-methyl-2-oxopentanoate + NADPH + H+ (R05068, EC 1.1.1.86). Catalysed by ketol-acid reductoisomerase: BB347_09485.
9. (R)-2,3-Dihydroxy-3-methylpentanoate => (S)-3-Methyl-2-oxopentanoic acid. (R)-2,3-Dihydroxy-3-methylpentanoate <=> (S)-3-Methyl-2-oxopentanoic acid + H2O (R05070, EC 4.2.1.9). Catalysed by dihydroxy-acid dehydratase: BB347_05410.
10. (S)-3-Methyl-2-oxopentanoic acid <=> L-Isoleucine. L-Isoleucine + 2-Oxoglutarate <=> (S)-3-Methyl-2-oxopentanoic acid + L-Glutamate (R02199, EC 2.6.1.42). Catalysed by branched-chain amino acid aminotransferase: BB347_02280, BB347_08765.

[Histidine biosynthesis, PRPP => histidine (module M00026, complete in this genome)]
1. 5-Phospho-alpha-D-ribose 1-diphosphate => 1-(5-Phospho-D-ribosyl)-ATP. 1-(5-Phospho-D-ribosyl)-ATP + Diphosphate <=> ATP + 5-Phospho-alpha-D-ribose 1-diphosphate (R01071, EC 2.4.2.17). Catalysed by ATP phosphoribosyltransferase: BB347_14955.
2. 1-(5-Phospho-D-ribosyl)-ATP => Phosphoribosyl-AMP. 1-(5-Phospho-D-ribosyl)-ATP + H2O <=> Phosphoribosyl-AMP + Diphosphate (R04035, EC 3.6.1.31). Catalysed by phosphoribosyl-ATP pyrophosphohydrolase: BB347_12100.
3. Phosphoribosyl-AMP => 5-(5-Phospho-D-ribosylaminoformimino)-1-(5-phosphoribosyl)-imidazole-4-carboxamide. Phosphoribosyl-AMP + H2O <=> 5-(5-Phospho-D-ribosylaminoformimino)-1-(5-phosphoribosyl)-imidazole-4-carboxamide (R04037, EC 3.5.4.19). Catalysed by phosphoribosyl-AMP cyclohydrolase: BB347_14295.
4. 5-(5-Phospho-D-ribosylaminoformimino)-1-(5-phosphoribosyl)-imidazole-4-carboxamide <=> N-(5'-Phospho-D-1'-ribulosylformimino)-5-amino-1-(5''-phospho-D-ribosyl)-4-imidazolecarboxamide (R04640, EC 5.3.1.16). Catalysed by phosphoribosylformimino-5-aminoimidazole carboxamide ribotide isomerase: BB347_14830.
5. N-(5'-Phospho-D-1'-ribulosylformimino)-5-amino-1-(5''-phospho-D-ribosyl)-4-imidazolecarboxamide => D-erythro-1-(Imidazol-4-yl)glycerol 3-phosphate. N-(5'-Phospho-D-1'-ribulosylformimino)-5-amino-1-(5''-phospho-D-ribosyl)-4-imidazolecarboxamide + L-Glutamine <=> D-erythro-1-(Imidazol-4-yl)glycerol 3-phosphate + 1-(5'-Phosphoribosyl)-5-amino-4-imidazolecarboxamide + L-Glutamate (R04558, EC 4.3.2.10). Catalysed by imidazole glycerol-phosphate synthase subunit HisF: BB347_04810; imidazole glycerol-phosphate synthase subunit HisH: BB347_00420.
6. D-erythro-1-(Imidazol-4-yl)glycerol 3-phosphate => 3-(Imidazol-4-yl)-2-oxopropyl phosphate. D-erythro-1-(Imidazol-4-yl)glycerol 3-phosphate <=> 3-(Imidazol-4-yl)-2-oxopropyl phosphate + H2O (R03457, EC 4.2.1.19). Catalysed by imidazoleglycerol-phosphate dehydratase: BB347_14845.
7. 3-(Imidazol-4-yl)-2-oxopropyl phosphate => L-Histidinol phosphate. L-Histidinol phosphate + 2-Oxoglutarate <=> 3-(Imidazol-4-yl)-2-oxopropyl phosphate + L-Glutamate (R03243, EC 2.6.1.9). Catalysed by histidinol-phosphate aminotransferase: BB347_05255.
8. L-Histidinol phosphate => L-Histidinol. L-Histidinol phosphate + H2O <=> L-Histidinol + Orthophosphate (R03013, EC 3.1.3.15). Catalysed by histidinol-phosphatase (PHP family): BB347_16040.
9. L-Histidinol => L-Histidinal. L-Histidinol + NAD+ <=> L-Histidinal + NADH + H+ (R03012, EC 1.1.1.23). Catalysed by histidinol dehydrogenase: BB347_05135.
10. L-Histidinal => L-Histidine. L-Histidinal + H2O + NAD+ <=> L-Histidine + NADH + H+ (R01163, EC 1.1.1.23). Catalysed by histidinol dehydrogenase: BB347_05135.

[Glycolysis, core module involving three-carbon compounds (module M00002, complete in this genome)]
1. Glycerone phosphate <=> D-Glyceraldehyde 3-phosphate. D-Glyceraldehyde 3-phosphate <=> Glycerone phosphate (R01015, EC 5.3.1.1). Catalysed by triosephosphate isomerase (TIM): BB347_05275.
2. D-Glyceraldehyde 3-phosphate <=> 3-Phospho-D-glyceroyl phosphate. D-Glyceraldehyde 3-phosphate + Orthophosphate + NAD+ <=> 3-Phospho-D-glyceroyl phosphate + NADH + H+ (R01061, EC 1.2.1.59). Catalysed by glyceraldehyde-3-phosphate dehydrogenase (NAD(P)+) (phosphorylating): BB347_12400. Alternatively: D-Glyceraldehyde 3-phosphate + Orthophosphate + NADP+ <=> 3-Phospho-D-glyceroyl phosphate + NADPH + H+ (R01063, EC 1.2.1.59). Catalysed by glyceraldehyde-3-phosphate dehydrogenase (NAD(P)+) (phosphorylating): BB347_12400.
3. 3-Phospho-D-glyceroyl phosphate <=> 3-Phospho-D-glycerate. ATP + 3-Phospho-D-glycerate <=> ADP + 3-Phospho-D-glyceroyl phosphate (R01512, EC 2.7.2.3). Catalysed by phosphoglycerate kinase: BB347_04090.
4. 3-Phospho-D-glycerate <=> 2-Phospho-D-glycerate. 2-Phospho-D-glycerate <=> 3-Phospho-D-glycerate (R01518, EC 5.4.2.12). Catalysed by 2,3-bisphosphoglycerate-independent phosphoglycerate mutase: BB347_10850.
5. 2-Phospho-D-glycerate <=> Phosphoenolpyruvate. 2-Phospho-D-glycerate <=> Phosphoenolpyruvate + H2O (R00658, EC 4.2.1.11). Catalysed by enolase 1/2/3: BB347_07580.
6. Phosphoenolpyruvate => Pyruvate. ATP + Pyruvate <=> ADP + Phosphoenolpyruvate (R00200, EC 2.7.1.40). Catalysed by pyruvate kinase: BB347_01070.

[Tryptophan biosynthesis, chorismate => tryptophan (module M00023, complete in this genome)]
1. Chorismate => Anthranilate. Chorismate + Ammonia <=> Anthranilate + Pyruvate + H2O (R00985, EC 4.1.3.27). Catalysed by anthranilate synthase component I: BB347_02270; anthranilate synthase component II: BB347_02275, BB347_06225. Alternatively: Chorismate + L-Glutamine <=> Anthranilate + Pyruvate + L-Glutamate (R00986, EC 4.1.3.27). Catalysed by anthranilate synthase component I: BB347_02270; anthranilate synthase component II: BB347_02275, BB347_06225.
2. Anthranilate => N-(5-Phospho-D-ribosyl)anthranilate. N-(5-Phospho-D-ribosyl)anthranilate + Diphosphate <=> Anthranilate + 5-Phospho-alpha-D-ribose 1-diphosphate (R01073, EC 2.4.2.18). Catalysed by anthranilate phosphoribosyltransferase: BB347_06240, BB347_10980.
3. N-(5-Phospho-D-ribosyl)anthranilate <=> 1-(2-Carboxyphenylamino)-1-deoxy-D-ribulose 5-phosphate (R03509, EC 5.3.1.24). Catalysed by phosphoribosylanthranilate isomerase: BB347_06235.
4. 1-(2-Carboxyphenylamino)-1-deoxy-D-ribulose 5-phosphate => Indoleglycerol phosphate. 1-(2-Carboxyphenylamino)-1-deoxy-D-ribulose 5-phosphate <=> Indoleglycerol phosphate + CO2 + H2O (R03508, EC 4.1.1.48). Catalysed by indole-3-glycerol phosphate synthase: BB347_01170.
5. Indoleglycerol phosphate => L-Tryptophan. L-Serine + Indoleglycerol phosphate <=> L-Tryptophan + D-Glyceraldehyde 3-phosphate + H2O (R02722, EC 4.2.1.20). Catalysed by tryptophan synthase alpha chain: BB347_01160; tryptophan synthase beta chain: BB347_01165, BB347_10590.

[Threonine biosynthesis, aspartate => homoserine => threonine (module M00018, complete in this genome)]
1. L-Aspartate => 4-Phospho-L-aspartate. ATP + L-Aspartate <=> ADP + 4-Phospho-L-aspartate (R00480, EC 2.7.2.4). Catalysed by aspartate kinase: BB347_14035.
2. 4-Phospho-L-aspartate => L-Aspartate 4-semialdehyde. L-Aspartate 4-semialdehyde + Orthophosphate + NADP+ <=> 4-Phospho-L-aspartate + NADPH + H+ (R02291, EC 1.2.1.11). Catalysed by aspartate-semialdehyde dehydrogenase: BB347_05200.
3. L-Aspartate 4-semialdehyde => L-Homoserine. L-Homoserine + NAD+ <=> L-Aspartate 4-semialdehyde + NADH + H+ (R01773, EC 1.1.1.3). Catalysed by homoserine dehydrogenase: BB347_10250. Alternatively: L-Homoserine + NADP+ <=> L-Aspartate 4-semialdehyde + NADPH + H+ (R01775, EC 1.1.1.3). Catalysed by homoserine dehydrogenase: BB347_10250.
4. L-Homoserine => O-Phospho-L-homoserine. ATP + L-Homoserine <=> ADP + O-Phospho-L-homoserine (R01771, EC 2.7.1.39). Catalysed by homoserine kinase: BB347_00130.
5. O-Phospho-L-homoserine => L-Threonine. O-Phospho-L-homoserine + H2O <=> L-Threonine + Orthophosphate (R01466, EC 4.2.3.1). Catalysed by threonine synthase: BB347_08985, BB347_10675, BB347_12520, BB347_14675.

[Ornithine biosynthesis, mediated by LysW, glutamate => ornithine (module M00763, complete in this genome)]
1. L-Glutamate => LysW-L-glutamate. L-Glutamate + alpha-Aminoadipate carrier protein LysW + ATP <=> LysW-L-glutamate + ADP + Orthophosphate (R10929, EC 6.3.2.60). Catalysed by glutamate---[amino group carrier protein] ligase: BB347_12550.
2. LysW-L-glutamate => LysW-L-glutamyl 5-phosphate. LysW-L-glutamate + ATP <=> LysW-L-glutamyl 5-phosphate + ADP (R10930, EC 2.7.2.19). Catalysed by [amino group carrier protein]-L-2-aminoadipate/L-glutamate 6-kinase: BB347_12540.
3. LysW-L-glutamyl 5-phosphate => LysW-L-glutamate 5-semialdehyde. LysW-L-glutamyl 5-phosphate + NADPH + H+ <=> LysW-L-glutamate 5-semialdehyde + NADP+ + Orthophosphate (R10931, EC 1.2.1.106). Catalysed by [amino group carrier protein]-6-phospho-L-2-aminoadipate/5-phospho-L-glutamate reductase: BB347_12545.
4. LysW-L-glutamate 5-semialdehyde => LysW-L-ornithine. LysW-L-glutamate 5-semialdehyde + L-Glutamate <=> LysW-L-ornithine + 2-Oxoglutarate (R10932, EC 2.6.1.-). Catalysed by [amino-group carrier protein]-gamma-(L-lysyl/L-ornithyl)-L-glutamate aminotransferase: BB347_12535.
5. LysW-L-ornithine => L-Ornithine. LysW-L-ornithine + H2O <=> L-Ornithine + alpha-Aminoadipate carrier protein LysW (R10933, EC 3.5.1.132). Catalysed by [amino group carrier protein]-lysine/ornithine hydrolase: BB347_12530.

[Isoleucine biosynthesis, pyruvate => 2-oxobutanoate (module M00535, complete in this genome)]
1. Pyruvate => (R)-2-Methylmalate. Acetyl-CoA + Pyruvate + H2O <=> (R)-2-Methylmalate + CoA (R07399, EC 2.3.3.21). Catalysed by (R)-citramalate synthase: BB347_07830.
2. (R)-2-Methylmalate => 2-Methylmaleate. (R)-2-Methylmalate <=> 2-Methylmaleate + H2O (R03896, EC 4.2.1.35). Catalysed by 3-isopropylmalate/(R)-2-methylmalate dehydratase large subunit: BB347_09475, BB347_17880; 3-isopropylmalate/(R)-2-methylmalate dehydratase small subunit: BB347_09470, BB347_17875.
3. 2-Methylmaleate => D-erythro-3-Methylmalate. 2-Methylmaleate + H2O <=> D-erythro-3-Methylmalate (R03898, EC 4.2.1.35). Catalysed by 3-isopropylmalate/(R)-2-methylmalate dehydratase large subunit: BB347_09475, BB347_17880; 3-isopropylmalate/(R)-2-methylmalate dehydratase small subunit: BB347_09470, BB347_17875.
4. D-erythro-3-Methylmalate => 2-Oxobutanoate. 2-Oxobutanoate + CO2 + NADH + H+ <=> D-erythro-3-Methylmalate + NAD+ (R00994, EC 1.1.1.85). Catalysed by 3-isopropylmalate dehydrogenase: BB347_09460.

[Citrate cycle, first carbon oxidation, oxaloacetate => 2-oxoglutarate (module M00010, complete in this genome)]
1. Oxaloacetate + Acetyl-CoA => Citrate. Citrate + CoA <=> Acetyl-CoA + H2O + Oxaloacetate (R00351, EC 2.3.3.5). Catalysed by 2-methylcitrate synthase: BB347_10075.
2. Citrate => Isocitrate. Citrate <=> cis-Aconitate + H2O (R01325, EC 4.2.1.3). Catalysed by aconitate hydratase A / 2-methylisocitrate dehydratase: BB347_04390, BB347_16255. Then: Isocitrate <=> cis-Aconitate + H2O (R01900, EC 4.2.1.3). Catalysed by aconitate hydratase A / 2-methylisocitrate dehydratase: BB347_04390, BB347_16255. Alternatively: Citrate <=> Isocitrate (R01324, EC 4.2.1.3). Catalysed by aconitate hydratase A / 2-methylisocitrate dehydratase: BB347_04390, BB347_16255.
3. Isocitrate => 2-Oxoglutarate. Isocitrate + NADP+ <=> Oxalosuccinate + NADPH + H+ (R01899, EC 1.1.1.42). Catalysed by isocitrate dehydrogenase: BB347_11210. Then: Oxalosuccinate <=> 2-Oxoglutarate + CO2 (R00268, EC 1.1.1.42). Catalysed by isocitrate dehydrogenase: BB347_11210. Alternatively: Isocitrate + NADP+ <=> 2-Oxoglutarate + CO2 + NADPH + H+ (R00267, EC 1.1.1.42). Catalysed by isocitrate dehydrogenase: BB347_11210.

[Arginine biosynthesis, ornithine => arginine (module M00844, complete in this genome)]
1. Carbamoyl phosphate + L-Ornithine => L-Citrulline. Carbamoyl phosphate + L-Ornithine <=> Orthophosphate + L-Citrulline (R01398, EC 2.1.3.3). Catalysed by ornithine carbamoyltransferase: BB347_12525.
2. L-Citrulline + L-Aspartate => N-(L-Arginino)succinate. ATP + L-Citrulline + L-Aspartate <=> AMP + Diphosphate + N-(L-Arginino)succinate (R01954, EC 6.3.4.5). Catalysed by argininosuccinate synthase: BB347_12565.
3. N-(L-Arginino)succinate => L-Arginine + Fumarate. N-(L-Arginino)succinate <=> Fumarate + L-Arginine (R01086, EC 4.3.2.1). Catalysed by argininosuccinate lyase: BB347_12560.

[Cysteine biosynthesis, serine => cysteine (module M00021, complete in this genome)]
1. L-Serine => O-Acetyl-L-serine. L-Serine + Acetyl-CoA <=> O-Acetyl-L-serine + CoA (R00586, EC 2.3.1.30). Catalysed by serine O-acetyltransferase: BB347_13860.
2. O-Acetyl-L-serine + Hydrogen sulfide => L-Cysteine. O-Acetyl-L-serine + Hydrogen sulfide <=> L-Cysteine + Acetate (R00897, EC 2.5.1.47). Catalysed by cysteine synthase: BB347_04360.

[Lysine biosynthesis, succinyl-DAP pathway, aspartate => lysine (module M00016, partly present)]
1. L-Aspartate => 4-Phospho-L-aspartate. Reaction R00480 (BB347_14035), as in step 1 of module M00018.
2. 4-Phospho-L-aspartate => L-Aspartate 4-semialdehyde. Reaction R02291 (BB347_05200), as in step 2 of module M00018.
3. L-Aspartate 4-semialdehyde => (2S,4S)-4-Hydroxy-2,3,4,5-tetrahydrodipicolinate. L-Aspartate 4-semialdehyde + Pyruvate <=> (2S,4S)-4-Hydroxy-2,3,4,5-tetrahydrodipicolinate + H2O (R10147, EC 4.3.3.7). Catalysed by 4-hydroxy-tetrahydrodipicolinate synthase: BB347_01000, BB347_10135.
4. (2S,4S)-4-Hydroxy-2,3,4,5-tetrahydrodipicolinate => 2,3,4,5-Tetrahydrodipicolinate. 2,3,4,5-Tetrahydrodipicolinate + NAD+ + H2O <=> (2S,4S)-4-Hydroxy-2,3,4,5-tetrahydrodipicolinate + NADH + H+ (R04198, EC 1.17.1.8). Catalysed by 4-hydroxy-tetrahydrodipicolinate reductase: BB347_00995. Alternatively: 2,3,4,5-Tetrahydrodipicolinate + NADP+ + H2O <=> (2S,4S)-4-Hydroxy-2,3,4,5-tetrahydrodipicolinate + NADPH + H+ (R04199, EC 1.17.1.8). Catalysed by 4-hydroxy-tetrahydrodipicolinate reductase: BB347_00995.
5. 2,3,4,5-Tetrahydrodipicolinate => N-Succinyl-2-L-amino-6-oxoheptanedioate. Succinyl-CoA + 2,3,4,5-Tetrahydrodipicolinate + H2O <=> CoA + N-Succinyl-2-L-amino-6-oxoheptanedioate (R04365, EC 2.3.1.117). Catalysed by 2,3,4,5-tetrahydropyridine-2,6-dicarboxylate N-succinyltransferase: BB347_00990.
6. N-Succinyl-2-L-amino-6-oxoheptanedioate => N-Succinyl-LL-2,6-diaminoheptanedioate. Reaction R04475. No gene is listed for this step.
7. N-Succinyl-LL-2,6-diaminoheptanedioate => LL-2,6-Diaminoheptanedioate. N-Succinyl-LL-2,6-diaminoheptanedioate + H2O <=> Succinate + LL-2,6-Diaminoheptanedioate (R02734, EC 3.5.1.18). Catalysed by succinyl-diaminopimelate desuccinylase: BB347_00975, BB347_01500, BB347_01510.
8. LL-2,6-Diaminoheptanedioate <=> meso-2,6-Diaminoheptanedioate (R02735, EC 5.1.1.7). Catalysed by diaminopimelate epimerase: BB347_00980.
9. meso-2,6-Diaminoheptanedioate => L-Lysine. meso-2,6-Diaminoheptanedioate <=> L-Lysine + CO2 (R00451, EC 4.1.1.20). Catalysed by diaminopimelate decarboxylase: BB347_00985.

[Methionine biosynthesis, aspartate => homoserine => methionine (module M00017, partly present)]
1. L-Aspartate => 4-Phospho-L-aspartate. Reaction R00480 (BB347_14035), as in step 1 of module M00018.
2. 4-Phospho-L-aspartate => L-Aspartate 4-semialdehyde. Reaction R02291 (BB347_05200), as in step 2 of module M00018.
3. L-Aspartate 4-semialdehyde => L-Homoserine. Reaction R01773 (BB347_10250), as in step 3 of module M00018. Alternatively: Reaction R01775 (BB347_10250), as in step 3 of module M00018.
4. L-Homoserine => O-Succinyl-L-homoserine. Succinyl-CoA + L-Homoserine <=> CoA + O-Succinyl-L-homoserine (R01777, EC 2.3.1.46). Catalysed by homoserine O-acetyltransferase/O-succinyltransferase: BB347_14250.
5. O-Succinyl-L-homoserine => L-Cystathionine. Reaction R03260. No gene is listed for this step.
6. From the product of step 3: L-Homoserine => O-Phospho-L-homoserine. Reaction R01771 (BB347_00130), as in step 4 of module M00018.
7. O-Phospho-L-homoserine => L-Cystathionine. Reaction R13363. No gene is listed for this step.
8. L-Cystathionine => L-Homocysteine. Reaction R01286. No gene is listed for this step.
9. L-Homocysteine => L-Methionine. 5-Methyltetrahydropteroyltri-L-glutamate + L-Homocysteine <=> Tetrahydropteroyltri-L-glutamate + L-Methionine (R04405, EC 2.1.1.14). Catalysed by 5-methyltetrahydropteroyltriglutamate--homocysteine methyltransferase: BB347_08350, BB347_08355.

[Shikimate pathway, phosphoenolpyruvate + erythrose-4P => chorismate (module M00022, partly present)]
1. Phosphoenolpyruvate + D-Erythrose 4-phosphate => 2-Dehydro-3-deoxy-D-arabino-heptonate 7-phosphate. Reaction R01826. No gene is listed for this step.
2. 2-Dehydro-3-deoxy-D-arabino-heptonate 7-phosphate => 3-Dehydroquinate. Reaction R03083. No gene is listed for this step.
3. 3-Dehydroquinate => 3-Dehydroshikimate. 3-Dehydroquinate <=> 3-Dehydroshikimate + H2O (R03084, EC 4.2.1.10). Catalysed by 3-dehydroquinate dehydratase I: BB347_01115.
4. 3-Dehydroshikimate => Shikimate. Shikimate + NADP+ <=> 3-Dehydroshikimate + NADPH + H+ (R02413, EC 1.1.1.25). Catalysed by shikimate dehydrogenase: BB347_02260.
5. Shikimate => Shikimate 3-phosphate. ATP + Shikimate <=> ADP + Shikimate 3-phosphate (R02412, EC 2.7.1.71). Catalysed by shikimate kinase: BB347_17205.
6. Shikimate 3-phosphate => 5-O-(1-Carboxyvinyl)-3-phosphoshikimate. Phosphoenolpyruvate + Shikimate 3-phosphate <=> Orthophosphate + 5-O-(1-Carboxyvinyl)-3-phosphoshikimate (R03460, EC 2.5.1.19). Catalysed by 3-phosphoshikimate 1-carboxyvinyltransferase: BB347_02015.
7. 5-O-(1-Carboxyvinyl)-3-phosphoshikimate => Chorismate. 5-O-(1-Carboxyvinyl)-3-phosphoshikimate <=> Chorismate + Orthophosphate (R01714, EC 4.2.3.5). Catalysed by chorismate synthase: BB347_01990.

[Lysine biosynthesis, mediated by LysW, 2-aminoadipate => lysine (module M00031, partly present)]
1. L-2-Aminoadipate => LysW-gamma-L-alpha-aminoadipate. Reaction R09775. No gene is listed for this step.
2. LysW-gamma-L-alpha-aminoadipate => LysW-gamma-L-alpha-aminoadipyl 6-phosphate. LysW-gamma-L-alpha-aminoadipate + ATP <=> LysW-gamma-L-alpha-aminoadipyl 6-phosphate + ADP (R09776, EC 2.7.2.17). Catalysed by [amino group carrier protein]-L-2-aminoadipate/L-glutamate 6-kinase: BB347_12540.
3. LysW-gamma-L-alpha-aminoadipyl 6-phosphate => LysW-gamma-L-alpha-aminoadipate 6-semialdehyde. LysW-gamma-L-alpha-aminoadipyl 6-phosphate + NADPH + H+ <=> LysW-gamma-L-alpha-aminoadipate 6-semialdehyde + NADP+ + Orthophosphate (R09777, EC 1.2.1.103). Catalysed by [amino group carrier protein]-6-phospho-L-2-aminoadipate/5-phospho-L-glutamate reductase: BB347_12545.
4. LysW-gamma-L-alpha-aminoadipate 6-semialdehyde => LysW-gamma-L-lysine. LysW-gamma-L-alpha-aminoadipate 6-semialdehyde + L-Glutamate <=> LysW-gamma-L-lysine + 2-Oxoglutarate (R09778, EC 2.6.1.118). Catalysed by [amino-group carrier protein]-gamma-(L-lysyl/L-ornithyl)-L-glutamate aminotransferase: BB347_12535.
5. LysW-gamma-L-lysine => L-Lysine. LysW-gamma-L-lysine + H2O <=> L-Lysine + alpha-Aminoadipate carrier protein LysW (R09779, EC 3.5.1.130). Catalysed by [amino group carrier protein]-lysine/ornithine hydrolase: BB347_12530.

[Phenylalanine biosynthesis, chorismate => phenylpyruvate => phenylalanine (module M00024, partly present)]
1. Chorismate <=> Prephenate (R01715, EC 5.4.99.5). Catalysed by chorismate mutase: BB347_17210.
2. Prephenate => Phenylpyruvate. Prephenate <=> Phenylpyruvate + H2O + CO2 (R01373, EC 4.2.1.51). Catalysed by prephenate dehydratase: BB347_13500.
3. Phenylpyruvate => L-Phenylalanine. L-Phenylalanine + 2-Oxoglutarate <=> Phenylpyruvate + L-Glutamate (R00694, EC 2.6.1.1, 2.6.1.9). Catalysed by aspartate aminotransferase: BB347_02980, BB347_05985; histidinol-phosphate aminotransferase: BB347_05255.

[Tyrosine biosynthesis, chorismate => HPP => tyrosine (module M00025, partly present)]
1. Chorismate => Prephenate. Reaction R01715 (BB347_17210), as in step 1 of module M00024.
2. Prephenate => 3-(4-Hydroxyphenyl)pyruvate. Prephenate + NAD+ <=> 3-(4-Hydroxyphenyl)pyruvate + CO2 + NADH + H+ (R01728, EC 1.3.1.12). Catalysed by prephenate dehydrogenase: BB347_02035.
3. 3-(4-Hydroxyphenyl)pyruvate => L-Tyrosine. L-Tyrosine + 2-Oxoglutarate <=> 3-(4-Hydroxyphenyl)pyruvate + L-Glutamate (R00734, EC 2.6.1.1, 2.6.1.9). Catalysed by aspartate aminotransferase: BB347_02980, BB347_05985; histidinol-phosphate aminotransferase: BB347_05255.

[Serine biosynthesis, glycerate-3P => serine (module M00020, partly present)]
1. 3-Phospho-D-glycerate <=> 3-Phosphonooxypyruvate. 3-Phospho-D-glycerate + NAD+ <=> 3-Phosphonooxypyruvate + NADH + H+ (R01513, EC 1.1.1.95). Catalysed by D-3-phosphoglycerate dehydrogenase / 2-oxoglutarate reductase: BB347_14285, BB347_14740, BB347_14765.
2. 3-Phosphonooxypyruvate <=> O-Phospho-L-serine. Reaction R04173. No gene is listed for this step.
3. O-Phospho-L-serine => L-Serine. O-Phospho-L-serine + H2O <=> L-Serine + Orthophosphate (R00582, EC 3.1.3.3). Catalysed by phosphoserine phosphatase: BB347_14265.

[Further reactions]
  N-Acetyl-L-citrulline => L-Citrulline. N-Acetyl-L-citrulline + H2O <=> Acetate + L-Citrulline (R09107, EC 3.5.1.16). Catalysed by acetylornithine deacetylase: BB347_15590.
  L-Threonine => 2-Oxobutanoate. L-Threonine <=> 2-Oxobutanoate + Ammonia (R00996, EC 4.3.1.19). Catalysed by threonine dehydratase: BB347_08930, BB347_10070.
  L-Methionine => S-Adenosyl-L-methionine. Orthophosphate + Diphosphate + S-Adenosyl-L-methionine <=> ATP + L-Methionine + H2O (R00177, EC 2.5.1.6). Catalysed by S-adenosylmethionine synthetase: BB347_04330.
  N-Acetylornithine => L-Ornithine. N-Acetylornithine + H2O <=> Acetate + L-Ornithine (R00669, EC 3.5.1.16). Catalysed by acetylornithine deacetylase: BB347_15590.
  L-Arginine => L-Ornithine + Urea. L-Arginine + H2O <=> L-Ornithine + Urea (R00551, EC 3.5.3.1). Catalysed by arginase: BB347_06745.
  D-Ribulose 5-phosphate <=> D-Ribose 5-phosphate. D-Ribose 5-phosphate <=> D-Ribulose 5-phosphate (R01056, EC 5.3.1.6). Catalysed by ribose 5-phosphate isomerase A: BB347_13965.
  D-Fructose 1,6-bisphosphate <=> D-Glyceraldehyde 3-phosphate. D-Fructose 1,6-bisphosphate <=> Glycerone phosphate + D-Glyceraldehyde 3-phosphate (R01068, EC 4.1.2.13). Catalysed by fructose-bisphosphate aldolase, class I: BB347_02715; fructose-bisphosphate aldolase / 2-amino-3,7-dideoxy-D-threo-hept-6-ulosonate synthase: BB347_01155.
  L-Arogenate => L-Phenylalanine. L-Arogenate <=> L-Phenylalanine + H2O + CO2 (R00691, EC 4.2.1.51). Catalysed by prephenate dehydratase: BB347_13500.
  D-Ribose 5-phosphate => 5-Phospho-alpha-D-ribose 1-diphosphate. ATP + D-Ribose 5-phosphate <=> AMP + 5-Phospho-alpha-D-ribose 1-diphosphate (R01049, EC 2.7.6.1). Catalysed by ribose-phosphate pyrophosphokinase: BB347_14335.
  L-Aspartate 4-semialdehyde => L-2,4-Diaminobutanoate. L-Glutamate + L-Aspartate 4-semialdehyde <=> 2-Oxoglutarate + L-2,4-Diaminobutanoate (R06977, EC 2.6.1.76). Catalysed by diaminobutyrate-2-oxoglutarate transaminase: BB347_08970.
  3-Methyl-2-oxobutanoic acid => alpha-Isopropylmalate. alpha-Isopropylmalate + CoA <=> Acetyl-CoA + 3-Methyl-2-oxobutanoic acid + H2O (R01213, EC 2.3.3.13). Catalysed by 2-isopropylmalate synthase: BB347_09500.
  alpha-Isopropylmalate => (2R,3S)-3-Isopropylmalate. (2R,3S)-3-Isopropylmalate <=> alpha-Isopropylmalate (R10170, EC 4.2.1.33). Catalysed by 3-isopropylmalate/(R)-2-methylmalate dehydratase large subunit: BB347_09475, BB347_17880; 3-isopropylmalate/(R)-2-methylmalate dehydratase small subunit: BB347_09470, BB347_17875.
  (2R,3S)-3-Isopropylmalate => 4-Methyl-2-oxopentanoate. (2R,3S)-3-Isopropylmalate + NAD+ <=> 4-Methyl-2-oxopentanoate + CO2 + NADH + H+ (R10052, EC 1.1.1.85). Catalysed by 3-isopropylmalate dehydrogenase: BB347_09460.
  L-Aspartate <=> Oxaloacetate. L-Aspartate + 2-Oxoglutarate <=> Oxaloacetate + L-Glutamate (R00355, EC 2.6.1.1). Catalysed by aspartate aminotransferase: BB347_02980, BB347_05985.
  L-Aspartate => L-Asparagine. ATP + L-Aspartate + L-Glutamine + H2O <=> AMP + Diphosphate + L-Asparagine + L-Glutamate (R00578, EC 6.3.5.4). Catalysed by asparagine synthase (glutamine-hydrolysing): BB347_04650, BB347_09040, BB347_09205, BB347_16830.
  L-Glutamate => L-Glutamine. ATP + L-Glutamate + Ammonia <=> ADP + Orthophosphate + L-Glutamine (R00253, EC 6.3.1.2). Catalysed by glutamine synthetase: BB347_10035, BB347_16575.
  L-Threonine <=> Glycine. L-Threonine <=> Glycine + Acetaldehyde (R00751, EC 4.1.2.48). Catalysed by threonine aldolase: BB347_12615.
  Glycine <=> L-Serine. 5,10-Methylenetetrahydrofolate + Glycine + H2O <=> Tetrahydrofolate + L-Serine (R00945, EC 2.1.2.1). Catalysed by glycine hydroxymethyltransferase: BB347_04465.
  L-Serine => Pyruvate. L-Serine <=> Pyruvate + Ammonia (R00220, EC 4.3.1.19). Catalysed by threonine dehydratase: BB347_08930, BB347_10070.
  O-Phospho-L-serine => L-Cysteine. O-Phospho-L-serine + Hydrogen sulfide <=> L-Cysteine + Orthophosphate (R07274, EC 2.5.1.47). Catalysed by cysteine synthase: BB347_04360.
  L-Histidinol => L-Histidine. L-Histidinol + 2 NAD+ + H2O <=> L-Histidine + 2 NADH + 2 H+ (R01158, EC 1.1.1.23). Catalysed by histidinol dehydrogenase: BB347_05135.
  L-Leucine <=> 4-Methyl-2-oxopentanoate. L-Leucine + 2-Oxoglutarate <=> 4-Methyl-2-oxopentanoate + L-Glutamate (R01090, EC 2.6.1.42). Catalysed by branched-chain amino acid aminotransferase: BB347_02280, BB347_08765.

[Modules complete in this genome]
  Valine/isoleucine biosynthesis, pyruvate => valine / 2-oxobutanoate => isoleucine (M00019)
  Cysteine biosynthesis, serine => cysteine (M00021)
  Tryptophan biosynthesis, chorismate => tryptophan (M00023)
  Histidine biosynthesis, PRPP => histidine (M00026)
  Citrate cycle, first carbon oxidation, oxaloacetate => 2-oxoglutarate (M00010)
  Glycolysis, core module involving three-carbon compounds (M00002)
  PRPP biosynthesis, ribose-5P => PRPP (M00005)
  Threonine biosynthesis, aspartate => homoserine => threonine (M00018)
  Ornithine biosynthesis, mediated by LysW, glutamate => ornithine (M00763)
  Isoleucine biosynthesis, pyruvate => 2-oxobutanoate (M00535)
  Isoleucine biosynthesis, threonine => 2-oxobutanoate => isoleucine (M00570)
  Leucine biosynthesis, 2-oxoisovalerate => 2-oxoisocaproate (M00432)
  Arginine biosynthesis, ornithine => arginine (M00844)
